One subsystem of 147645.106 (emmamglass/ProbioticsAndWomensHealth), a genome-scale metabolic model of Paracoccus yeei: 23 reactions and 31 genes.
The model file names no subsystems; reactions are grouped by the subsystem or pathway that their identifiers have in BiGG, VMH, KEGG or MetaCyc, so a group may be only a fragment of its pathway.
Gene identifiers with a prefix, such as pde:Pden_3420, appear to be sequence matches in KEGG and can belong to other species.

reaction | equation | compartment | EC | gene rule | PMID
Tyrosine Transaminase | L-Tyrosine + 2-Oxoglutarate <-> p-hydroxyphenylpyruvate + L-Glutamate | cytosol | 2.6.1.1, 2.6.1.5, 2.6.1.57 | pde:Pden_3420 or cthe:Chro_2918 or pye:A6J80_12475 or pye:A6J80_16010 or pye:A6J80_17640 or pye:A6J80_06870 or mlv:CVS47_02478 or smr:Smar_0276 or mci:Mesci_2573 | -
4-Hydroxyphenylpyruvate-Dioxygenase-Rxn.E | O2 + p-hydroxyphenylpyruvate -> Homogentisate + CO2 | cytosol | 1.13.11.27 | pye:A6J80_13490 or pye:A6J80_01790 | -
R05614 | 2-Octaprenyl-3-methyl-5-hydroxy-6-methoxy-1,4-benzoquinone + S-Adenosyl-L-methionine <-> Ubiquinone-8 + S-Adenosyl-homocysteine + 3 H+ | cytosol | 2.1.1.64 | koa:H3L93_10630 or pmut:DPM13_10040 or deq:XM25_02215 | -
S-Adenosyl-L-Methionine:3-(All-Trans-Octaprenyl)Benzene-1,2-Diol 2-O-Methyltransferase | 2-Octaprenyl-6-hydroxyphenol + S-Adenosyl-L-methionine <-> 2-Octaprenyl-6-methoxyphenol + S-Adenosyl-homocysteine + H+ | cytosol | 2.1.1.222 | koa:H3L93_10630 or pmut:DPM13_10040 or deq:XM25_02215 | -
S-Adenosyl-L-Methionine:3-Polyprenylcatechol 1-O-Methyltransferase; | 3-Polyprenylcatechol + S-Adenosyl-L-methionine <-> 2-Polyprenyl-6-methoxyphenol + S-Adenosyl-homocysteine + H+ | cytosol | 2.1.1.-, 2.1.1.222 | koa:H3L93_10630 or pmut:DPM13_10040 or deq:XM25_02215 | -
R08781 | 2-Polyprenyl-3-methyl-5-hydroxy-6-methoxy-1,4-benzoquinone + S-Adenosyl-L-methionine <-> Q + S-Adenosyl-homocysteine | cytosol | 2.1.1.114, 2.1.1.64 | koa:H3L93_10630 or pmut:DPM13_10040 or deq:XM25_02215 | -
R08774 | S-Adenosyl-L-methionine + 2-Polyprenyl-6-methoxy-1,4-benzoquinone <-> 2-Polyprenyl-3-methyl-6-methoxy-1,4-benzoquinone + S-Adenosyl-homocysteine + H+ | cytosol | 2.1.1.201 | ave:Arcve_0461 or pye:A6J80_04695 | -
S-Adenosyl-L-Methione:Demethylmenaquinone Methyltransferase | 2dmmq7 + S-Adenosyl-L-methionine <-> S-Adenosyl-homocysteine + H+ + mql7 | cytosol | 2.1.1.163 | ave:Arcve_0461 or pye:A6J80_04695 | -
S-adenosyl-L-methione:demethylmenaquinol methyltransferase | Demethylmenaquinol + S-Adenosyl-L-methionine <-> S-Adenosyl-homocysteine + H+ + Menaquinol | cytosol | 2.1.1.163 | ave:Arcve_0461 or pye:A6J80_04695 | -
Nadh:Menaquinone Oxidoreductase | mql7 + NADH + H+ <-> Menaquinol + NAD | cytosol | 1.6.5.2 | pmut:DPM13_13115 or pact:CA264_10595 or esj:SJ05684_b55300 or dat:HRM2_16600 | -
R08773 | O2 + 2-Polyprenyl-6-methoxyphenol <-> 2-Polyprenyl-6-methoxy-1,4-benzoquinone + H2O | cytosol | 1.14.13.- | pye:A6J80_18835 or pye:A6J80_10425 | -
4-hydroxy-3-polyprenylbenzoate carboxy-lyase | 2-Polyprenylphenol + CO2 <-> 4-Hydroxy-3-polyprenylbenzoate + H+ | cytosol | 4.1.1.- | pye:A6J80_02155 or pye:A6J80_02160 | -
Polyisopentenylpyrolinate:4-hydroxybenzoate nonaprenyltransferase | Polyprenyl diphosphate + 4-Hydroxybenzoate <-> PPi + H+ + 4-Hydroxy-3-polyprenylbenzoate | cytosol | 2.5.1.-, 2.5.1.39 | pmut:DPM13_10920 | -
RXN-2562 | delta-Tocopherol + S-Adenosyl-L-methionine -> beta-Tocopherol + S-Adenosyl-homocysteine + H+ | cytosol | 2.1.1.95 | cyn:Cyan7425_3207 | -
S-adenosyl-L-methionine:gamma-tocopherol 5-O-methyltransferase | gamma-Tocopherol + S-Adenosyl-L-methionine -> Vitamin E + S-Adenosyl-homocysteine + H+ | cytosol | 2.1.1.95 | cyn:Cyan7425_3207 | -
1,4-dihydroxy-2-naphthoyl-CoA hydrolase | 1,4-Dihydroxy-2-naphthoyl-CoA + H2O -> 1-4-Dihydroxy-2-naphthoate + CoA + H+ | cytosol | 3.1.2.28 | pye:A6J80_08455 | -
5-Enolpyruvoyl-6-Hydroxy-2-Succinylcyclohex-3-Ene-1-Carboxylate Pyruvate-Lyase [(1R,6R)-6-Hydroxy-2-Succinylcyclohexa-2,4-Diene-1-Carboxylate-Forming] | 2-Succinyl-5-enolpyruvyl-6-hydroxy-3-cyclohexene-1-carboxylate -> SHCHC + Pyruvate | cytosol | 4.2.99.20 | sthr:BXT84_09745 | -
rxn03397_c | 2-Octaprenyl-6-methoxy-1,4-benzoquinone + S-Adenosyl-L-methionine -> 2-Octaprenyl-3-methyl-6-methoxy-1,4-benzoquinone + S-Adenosyl-homocysteine + H+ | cytosol | 2.1.1.201 | ave:Arcve_0461 or pye:A6J80_04695 | -
rxn04674 | Demethylphylloquinone + S-Adenosyl-L-methionine -> Vitamin K1 + S-Adenosyl-homocysteine + H+ | cytosol | 2.1.1.163 | ave:Arcve_0461 or pye:A6J80_04695 | -
O-Succinylbenzoate:CoA ligase (AMP-forming) | Succinylbenzoate + ATP + CoA -> Succinylbenzoyl-CoA + PPi + AMP + H+ | cytosol | 6.2.1.26 | age:AA314_05030 | -
4-Hydroxybenzoyl-CoA hydrolase | H2O + 4-Hydroxybenzoyl-CoA -> CoA + H+ + 4-Hydroxybenzoate | cytosol | 3.1.2.23 | spoi:IMCC21906_02758 | -
All-Trans-Octaprenyl-Diphosphate:4-Hydroxybenzoate 3-Octaprenyltransferase | 4-Hydroxybenzoate + Farnesylfarnesylgeraniol -> 3-Octaprenyl-4-hydroxybenzoate + PPi + H+ | cytosol | 2.5.1.-, 2.5.1.39 | pmut:DPM13_10920 | -
Menf | Chorismate <-> Isochorismate | cytosol | 5.4.4.2, 5.4.99.6 | pye:A6J80_08710 | -

Genes: pde:Pden_3420, cthe:Chro_2918, pye:A6J80_12475, pye:A6J80_16010, pye:A6J80_17640, pye:A6J80_06870, mlv:CVS47_02478, smr:Smar_0276, mci:Mesci_2573, pye:A6J80_13490, pye:A6J80_01790, koa:H3L93_10630, pmut:DPM13_10040, deq:XM25_02215, pmut:DPM13_13115, pact:CA264_10595, esj:SJ05684_b55300, dat:HRM2_16600, pye:A6J80_02155, pye:A6J80_02160, cyn:Cyan7425_3207, pye:A6J80_08455, pye:A6J80_18835, pye:A6J80_10425, pmut:DPM13_10920, sthr:BXT84_09745, ave:Arcve_0461, pye:A6J80_04695, age:AA314_05030, spoi:IMCC21906_02758, pye:A6J80_08710

Subsystem: Ubiquinone and other terpenoid-quinone biosynthesis